Pathway: Carbon metabolism - Maricaulis maris
KEGG pathway mmr01200
Organism: Maricaulis maris (Prokaryotes > Bacteria > Alphaproteobacteria > Maricaulis)
Projected from a reference pathway through KEGG orthologs, so not all of it need apply to this organism.
Only part of this genome's gene assignments is listed here.
Class: Pathway map

Carbon metabolism is the most basic aspect of life. This map presents an overall view of central carbon metabolism, where the number of carbons is shown for each compound denoted by a circle, excluding a cofactor (CoA, CoM, THF, or THMPT) that is replaced by an asterisk. The map contains carbon utilization pathways of glycolysis (map00010), pentose phosphate pathway (map00030), and citrate cycle (map00020), and six known carbon fixation pathways (map00710 and map00720) as well as some pathways of methane metabolism (map00680). The six carbon fixation pathways are: (1) reductive pentose phosphate cycle (Calvin cycle) in plants and cyanobacteria that perform oxygenic photosynthesis, (2) reductive citrate cycle in photosynthetic green sulfur bacteria and some chemolithoautotrophs, (3) 3-hydroxypropionate bi-cycle in photosynthetic green nonsulfur bacteria, two variants of 4-hydroxybutyrate pathways in Crenarchaeota called (4) hydroxypropionate-hydroxybutyrate cycle and (5) dicarboxylate-hydroxybutyrate cycle, and (6) reductive acetyl-CoA pathway in methanogenic bacteria.

Glyoxylate cycle (module M00012, complete in this genome):
(1) Acetyl-CoA + Oxaloacetate <=> Citrate. Citrate + CoA <=> Acetyl-CoA + H2O + Oxaloacetate (R00351, EC 2.3.3.1). Catalysed by citrate synthase: Mmar10_1395.
(2) Citrate => cis-Aconitate. Citrate <=> cis-Aconitate + H2O (R01325, EC 4.2.1.3). Catalysed by aconitate hydratase A / 2-methylisocitrate dehydratase: Mmar10_2861.
(3) cis-Aconitate => Isocitrate. Isocitrate <=> cis-Aconitate + H2O (R01900, EC 4.2.1.3). Catalysed by aconitate hydratase A / 2-methylisocitrate dehydratase: Mmar10_2861.
(4) Isocitrate => Glyoxylate. Isocitrate <=> Succinate + Glyoxylate (R00479, EC 4.1.3.1). Catalysed by isocitrate/methylisocitrate lyase: Mmar10_1625.
(5) Acetyl-CoA + Glyoxylate <=> (S)-Malate. (S)-Malate + CoA <=> Acetyl-CoA + H2O + Glyoxylate (R00472, EC 2.3.3.9). Catalysed by malate synthase: Mmar10_1624.
(6) (S)-Malate <=> Oxaloacetate. Reaction R00342.

Cysteine biosynthesis, serine => cysteine (module M00021, complete in this genome):
(1) L-Serine => O-Acetyl-L-serine. L-Serine + Acetyl-CoA <=> O-Acetyl-L-serine + CoA (R00586, EC 2.3.1.30). Catalysed by serine O-acetyltransferase: Mmar10_1067.
(2) O-Acetyl-L-serine + Hydrogen sulfide => L-Cysteine. O-Acetyl-L-serine + Hydrogen sulfide <=> L-Cysteine + Acetate (R00897, EC 2.5.1.47). Catalysed by cysteine synthase: Mmar10_0343, Mmar10_1493, Mmar10_3067.

Entner-Doudoroff pathway, glucose-6P => glyceraldehyde-3P + pyruvate (module M00008, complete in this genome):
(1) beta-D-Glucose 6-phosphate => D-Glucono-1,5-lactone 6-phosphate. beta-D-Glucose 6-phosphate + NADP+ <=> D-Glucono-1,5-lactone 6-phosphate + NADPH + H+ (R02736, EC 1.1.1.363, 1.1.1.49). Catalysed by glucose-6-phosphate 1-dehydrogenase: Mmar10_2642.
(2) D-Glucono-1,5-lactone 6-phosphate => 6-Phospho-D-gluconate. D-Glucono-1,5-lactone 6-phosphate + H2O <=> 6-Phospho-D-gluconate (R02035, EC 3.1.1.31). Catalysed by 6-phosphogluconolactonase: Mmar10_2641.
(3) 6-Phospho-D-gluconate => 2-Dehydro-3-deoxy-6-phospho-D-gluconate. Reaction R02036.
(4) 2-Dehydro-3-deoxy-6-phospho-D-gluconate <=> D-Glyceraldehyde 3-phosphate + Pyruvate. Reaction R05605.

CAM (Crassulacean acid metabolism), light (module M00169, complete in this genome):
(1) (S)-Malate <=> Pyruvate + CO2. (S)-Malate + NADP+ <=> Pyruvate + CO2 + NADPH + H+ (R00216, EC 1.1.1.40). Catalysed by malate dehydrogenase (oxaloacetate-decarboxylating)(NADP+): Mmar10_3020.
(2) Pyruvate => Phosphoenolpyruvate. ATP + Pyruvate + Orthophosphate <=> AMP + Phosphoenolpyruvate + Diphosphate (R00206, EC 2.7.9.1). Catalysed by pyruvate, orthophosphate dikinase: Mmar10_2177.

Glycolysis (Embden-Meyerhof pathway), glucose => pyruvate (module M00001, partly present):
(1) alpha-D-Glucose => alpha-D-Glucose 6-phosphate. ATP + alpha-D-Glucose <=> ADP + alpha-D-Glucose 6-phosphate (R01786, EC 2.7.1.2). Catalysed by glucokinase: Mmar10_2672.
(2) alpha-D-Glucose 6-phosphate <=> D-Fructose 6-phosphate (R13199, EC 5.3.1.9). Catalysed by glucose-6-phosphate isomerase: Mmar10_2431.
(3) D-Fructose 6-phosphate => D-Fructose 1,6-bisphosphate. Reaction R00756 or R05805.
(4) D-Fructose 1,6-bisphosphate <=> Glycerone phosphate + D-Glyceraldehyde 3-phosphate (R01068, EC 4.1.2.13). Catalysed by fructose-bisphosphate aldolase, class I: Mmar10_2595.
(5) Glycerone phosphate <=> D-Glyceraldehyde 3-phosphate. D-Glyceraldehyde 3-phosphate <=> Glycerone phosphate (R01015, EC 5.3.1.1). Catalysed by triosephosphate isomerase (TIM): Mmar10_1405.
(6) D-Glyceraldehyde 3-phosphate <=> 3-Phospho-D-glyceroyl phosphate. D-Glyceraldehyde 3-phosphate + Orthophosphate + NAD+ <=> 3-Phospho-D-glyceroyl phosphate + NADH + H+ (R01061, EC 1.2.1.12). Catalysed by glyceraldehyde 3-phosphate dehydrogenase (phosphorylating): Mmar10_2597.
(7) 3-Phospho-D-glyceroyl phosphate <=> 3-Phospho-D-glycerate. ATP + 3-Phospho-D-glycerate <=> ADP + 3-Phospho-D-glyceroyl phosphate (R01512, EC 2.7.2.3). Catalysed by phosphoglycerate kinase: Mmar10_2596.
(8) 3-Phospho-D-glycerate <=> 2-Phospho-D-glycerate. 2-Phospho-D-glycerate <=> 3-Phospho-D-glycerate (R01518, EC 5.4.2.11). Catalysed by 2,3-bisphosphoglycerate-dependent phosphoglycerate mutase: Mmar10_2498.
(9) 2-Phospho-D-glycerate <=> Phosphoenolpyruvate. 2-Phospho-D-glycerate <=> Phosphoenolpyruvate + H2O (R00658, EC 4.2.1.11). Catalysed by enolase 1/2/3: Mmar10_1413.
(10) Phosphoenolpyruvate => Pyruvate. Reaction R00200.

Glycine cleavage system (module M00621, partly present):
(1) Glycine + Lipoylprotein => [Protein]-S8-aminomethyldihydrolipoyllysine + CO2. Reaction R03425.
(2) [Protein]-S8-aminomethyldihydrolipoyllysine + Tetrahydrofolate <=> Dihydrolipoylprotein + 5,10-Methylenetetrahydrofolate + Ammonia (R04125, EC 2.1.2.10). Catalysed by glycine cleavage system T protein (aminomethyltransferase): Mmar10_2211.
(3) Dihydrolipoylprotein => Lipoylprotein. Dihydrolipoylprotein + NAD+ <=> Lipoylprotein + NADH + H+ (R03815, EC 1.8.1.4). Catalysed by dihydrolipoyl dehydrogenase: Mmar10_0709, Mmar10_1425, Mmar10_2813.
(4) From the substrate of step 2: Glycine + Tetrahydrofolate => Ammonia + 5,10-Methylenetetrahydrofolate. Glycine + Tetrahydrofolate + NAD+ <=> 5,10-Methylenetetrahydrofolate + Ammonia + CO2 + NADH + H+ (R01221, EC 1.4.1.27). Catalysed by dihydrolipoyl dehydrogenase: Mmar10_0709, Mmar10_1425, Mmar10_2813; glycine cleavage system T protein (aminomethyltransferase): Mmar10_2211.

Further reactions:
3-Hydroxypropionyl-CoA => Propenoyl-CoA. 3-Hydroxypropionyl-CoA <=> Propenoyl-CoA + H2O (R03045, EC 4.2.1.17). Catalysed by 3-hydroxyacyl-CoA dehydrogenase / enoyl-CoA hydratase / 3-hydroxybutyryl-CoA epimerase: Mmar10_0543.
(R)-Methylmalonyl-CoA <=> Succinyl-CoA (R00833, EC 5.4.99.2). Catalysed by methylmalonyl-CoA mutase: Mmar10_1119.
Fumarate <=> (S)-Malate. (S)-Malate <=> Fumarate + H2O (R01082, EC 4.2.1.2). Catalysed by fumarate hydratase, class II: Mmar10_2046.
Crotonoyl-CoA <=> (S)-3-Hydroxybutanoyl-CoA. (S)-3-Hydroxybutanoyl-CoA <=> Crotonoyl-CoA + H2O (R03026, EC 4.2.1.17). Catalysed by 3-hydroxyacyl-CoA dehydrogenase / enoyl-CoA hydratase / 3-hydroxybutyryl-CoA epimerase: Mmar10_0543.
(S)-3-Hydroxybutanoyl-CoA <=> Acetoacetyl-CoA. (S)-3-Hydroxybutanoyl-CoA + NAD+ <=> Acetoacetyl-CoA + NADH + H+ (R01975, EC 1.1.1.35). Catalysed by 3-hydroxyacyl-CoA dehydrogenase / enoyl-CoA hydratase / 3-hydroxybutyryl-CoA epimerase: Mmar10_0543.
Acetoacetyl-CoA <=> Acetyl-CoA. 2 Acetyl-CoA <=> CoA + Acetoacetyl-CoA (R00238, EC 2.3.1.9). Catalysed by acetyl-CoA C-acetyltransferase: Mmar10_0542, Mmar10_0697, Mmar10_2663, Mmar10_2665.
Acetyl-CoA <=> Pyruvate. 2 Reduced ferredoxin + Acetyl-CoA + CO2 + 2 H+ <=> 2 Oxidized ferredoxin + Pyruvate + CoA (R01196, EC 1.2.7.11). Catalysed by 2-oxoglutarate/2-oxoacid ferredoxin oxidoreductase subunit alpha: Mmar10_0351.
D-Fructose 6-phosphate + D-Glyceraldehyde 3-phosphate <=> D-Erythrose 4-phosphate + D-Xylulose 5-phosphate (R01067, EC 2.2.1.1). Catalysed by transketolase: Mmar10_2430.
D-Erythrose 4-phosphate + Glycerone phosphate => Sedoheptulose 1,7-bisphosphate. Sedoheptulose 1,7-bisphosphate <=> Glycerone phosphate + D-Erythrose 4-phosphate (R01829, EC 4.1.2.13). Catalysed by fructose-bisphosphate aldolase, class I: Mmar10_2595.
Sedoheptulose 7-phosphate + D-Glyceraldehyde 3-phosphate <=> D-Ribose 5-phosphate + D-Xylulose 5-phosphate (R01641, EC 2.2.1.1). Catalysed by transketolase: Mmar10_2430.
Pyruvate => Oxaloacetate. ATP + Pyruvate + HCO3- <=> ADP + Orthophosphate + Oxaloacetate (R00344, EC 6.4.1.1). Catalysed by pyruvate carboxylase: Mmar10_1142.
Succinyl-CoA <=> 2-Oxoglutarate. 2 Reduced ferredoxin + Succinyl-CoA + CO2 + 2 H+ <=> 2 Oxidized ferredoxin + 2-Oxoglutarate + CoA (R01197, EC 1.2.7.11, 1.2.7.3). Catalysed by 2-oxoglutarate/2-oxoacid ferredoxin oxidoreductase subunit alpha: Mmar10_0351.
Glycine => L-Serine. 5,10-Methylenetetrahydrofolate + Glycine + H2O <=> Tetrahydrofolate + L-Serine (R00945, EC 2.1.2.1). Catalysed by glycine hydroxymethyltransferase: Mmar10_1537.
beta-D-Glucose 6-phosphate => D-Glucono-1,5-lactone 6-phosphate. beta-D-Glucose 6-phosphate + NAD+ <=> D-Glucono-1,5-lactone 6-phosphate + NADH + H+ (R10907, EC 1.1.1.363). Catalysed by glucose-6-phosphate 1-dehydrogenase: Mmar10_2642.
Acetate => Acetyl-CoA. ATP + Acetate + CoA <=> AMP + Diphosphate + Acetyl-CoA (R00235, EC 6.2.1.1). Catalysed by acetyl-CoA synthetase: Mmar10_1621.
2-Dehydro-3-deoxy-D-gluconate => 2-Dehydro-3-deoxy-6-phospho-D-gluconate. ATP + 2-Dehydro-3-deoxy-D-gluconate <=> ADP + 2-Dehydro-3-deoxy-6-phospho-D-gluconate (R01541, EC 2.7.1.45). Catalysed by 2-dehydro-3-deoxygluconokinase: Mmar10_0227, Mmar10_0260.
Citrate <=> Isocitrate (R01324, EC 4.2.1.3). Catalysed by aconitate hydratase A / 2-methylisocitrate dehydratase: Mmar10_2861.
(Z)-But-2-ene-1,2,3-tricarboxylate <=> (2S,3R)-3-Hydroxybutane-1,2,3-tricarboxylate. (2S,3R)-3-Hydroxybutane-1,2,3-tricarboxylate <=> (Z)-But-2-ene-1,2,3-tricarboxylate + H2O (R04425, EC 4.2.1.99). Catalysed by aconitate hydratase A / 2-methylisocitrate dehydratase: Mmar10_2861.
Pyruvate => Acetyl-CoA. Pyruvate + CoA + NAD+ <=> Acetyl-CoA + CO2 + NADH + H+ (R00209, EC 1.2.1.104). Catalysed by pyruvate dehydrogenase E1 component subunit alpha: Mmar10_1415; dihydrolipoyl dehydrogenase: Mmar10_0709, Mmar10_1425, Mmar10_2813.
2-Oxoglutarate => Succinyl-CoA. 2-Oxoglutarate + CoA + NAD+ <=> Succinyl-CoA + CO2 + NADH + H+ (R08549, EC 1.2.1.105). Catalysed by dihydrolipoyl dehydrogenase: Mmar10_0709, Mmar10_1425, Mmar10_2813.
alpha-D-Glucose 6-phosphate <=> beta-D-Fructose 6-phosphate (R02740, EC 5.3.1.9). Catalysed by glucose-6-phosphate isomerase: Mmar10_2431.
L-Serine => Ammonia + Pyruvate. L-Serine <=> Pyruvate + Ammonia (R00220, EC 4.3.1.17, 4.3.1.19). Catalysed by L-serine dehydratase: Mmar10_1473; threonine dehydratase: Mmar10_1589.
Formate => CO2. Formate + NAD+ <=> H+ + CO2 + NADH (R00519, EC 1.17.1.9). Catalysed by formate dehydrogenase major subunit: Mmar10_2684; formate dehydrogenase iron-sulfur subunit: Mmar10_2683.
D-Gluconic acid => 6-Phospho-D-gluconate. ATP + D-Gluconic acid <=> ADP + 6-Phospho-D-gluconate (R01737, EC 2.7.1.12). Catalysed by gluconokinase: Mmar10_2730.
D-Glucono-1,5-lactone => D-Gluconic acid. D-Glucono-1,5-lactone + H2O <=> D-Gluconic acid (R01519, EC 3.1.1.17). Catalysed by gluconolactonase: Mmar10_2728.

Modules complete in this genome:
Cysteine biosynthesis, serine => cysteine (M00021)
Citrate cycle, first carbon oxidation, oxaloacetate => 2-oxoglutarate (M00010)
Citrate cycle, second carbon oxidation, 2-oxoglutarate => oxaloacetate (M00011)
Glyoxylate cycle (M00012)
Pentose phosphate pathway, non-oxidative phase, fructose-6P => ribose-5P (M00007)
Entner-Doudoroff pathway, glucose-6P => glyceraldehyde-3P + pyruvate (M00008)
CAM (Crassulacean acid metabolism), light (M00169)
